Galactose metabolism in Alistipes sp. CHKCI003 (metagenomic species pangenome msp_0543c)
Subsystem of Gut microbiome atlas model msp_0543c, a genome-scale metabolic model of Alistipes sp. CHKCI003 (metagenomic species pangenome msp_0543c). It holds 7 reactions.
The model file names no subsystems; reactions are grouped by the subsystem or pathway that their identifiers have in BiGG, VMH, KEGG or MetaCyc, so a group may be only a fragment of its pathway.

1. UDPglucose 4-epimerase (rxn00214), EC 5.1.3.2
   UDP-glucose ⇌ UDP-galactose  (cytosol)

2. UDP-D-galactopyranose furanomutase (rxn00358), EC 5.4.99.9
   UDP-galactose ⇌ UDP-D-galacto-1,4-furanose  (cytosol)

3. alpha-D-Glucoside glucohydrolase (rxn00575), EC 3.2.1.20, 3.2.1.26, 3.2.1.48
   H2O + Sucrose → D-Glucose + D-Fructose  (cytosol)

4. ATP:D-tagatose-6-phosphate 1-phosphotransferase (rxn02314), EC 2.7.1.11, 2.7.1.144, 2.7.1.145, 2.7.1.56
   ATP + D-Tagatose 6-phosphate → ADP + D-Tagatose 1,6-biphosphate  (cytosol)

5. ITP:D-Tagatose 6-phosphate 1-phosphotransferase (rxn02317), EC 2.7.1.11
   ITP + D-Tagatose 6-phosphate ⇌ IDP + D-Tagatose 1,6-biphosphate  (cytosol)

6. CTP:D-Tagatose 6-phosphate 1-phosphotransferase (rxn02315), EC 2.7.1.11
   CTP + D-Tagatose 6-phosphate → CDP + D-Tagatose 1,6-biphosphate  (cytosol)

7. UTP:D-Tagatose 6-phosphate 1-phosphotransferase (rxn02316), EC 2.7.1.11
   UTP + D-Tagatose 6-phosphate → UDP + D-Tagatose 1,6-biphosphate  (cytosol)